AGORA2 Ralstonia pickettii 12J: Sulfur metabolism
Organism: Ralstonia pickettii 12J
7 reactions and 11 genes.

1. Sulfate adenyltransferase, EC 2.7.7.4
   ATP + GTP + H2O + sulfate -> 5-adenylyl sulfate(2-) + GDP + phosphate + Diphosphate  (cytosol)
   Genes: RPIC_RS13230 and RPIC_RS13225

2. AMP,sulfite:(FAD) oxidoreductase, EC 1.8.99.2
   AMP + FAD + 2 H+ + Sulfite <-> 5-adenylyl sulfate(2-) + FADH2  (cytosol)
   Genes: RPIC_RS20265 and RPIC_RS20260

3. sulfite reductase (NADPH2), EC 1.8.2.2
   3 H2O + Hydrogen sulfide + 3 NADP+ <-> 5 H+ + 3 NADPH + Sulfite  (cytosol)
   Genes: unknown gene and RPIC_RS13245

4. Taurine dioxygenase, EC 1.14.11.17
   2-Oxoglutarate + O2 + Taurine -> Aminoacetaldehyde + CO2 + H+ + Sulfite + Succinate  (cytosol)
   Genes: RPIC_RS03405

5. FMN-dependent monooxygenase taurine
   Reduced FMN + O2 + Taurine -> Aminoacetaldehyde + FMN + H2O + H+ + Sulfite  (cytosol)
   Genes: RPIC_RS06035 or RPIC_RS22060

6. AMP,sulfite:thioredoxin-disulfide oxidoreductase(adenosine-5-phosphosulfate-forming), EC 1.8.4.10
   H2O + Phosphoadenosine phosphosulfate + Reduced thioredoxin -> AMP + 2 H+ + phosphate + Sulfite + Oxidized thioredoxin  (cytosol)
   Genes: RPIC_RS13235 and RPIC_RS13235

7. Thioredoxin reductase (EC 1.8.1.9)
   H+ + NADPH + Oxidized thioredoxin <-> NADP+ + Reduced thioredoxin  (cytosol)
   Genes: RPIC_RS12590 or RPIC_RS04845

Genes: RPIC_RS20265, RPIC_RS20260, RPIC_RS13235, RPIC_RS13230, RPIC_RS13225, RPIC_RS13245, RPIC_RS03405, RPIC_RS06035, RPIC_RS22060, RPIC_RS12590, RPIC_RS04845